Pathway: Metabolic pathways - Paenibacillus tritici (part 7 of 7)
KEGG pathway ptri01100
Organism: Paenibacillus tritici (Prokaryotes > Bacteria > Bacilli > Paenibacillus)
Projected from a reference pathway through KEGG orthologs, so not all of it need apply to this organism.

Further reactions
  R-S-Cysteinylglycine <=> S-Substituted L-cysteine. R-S-Cysteinylglycine + H2O <=> S-Substituted L-cysteine + Glycine (R04951, EC 3.4.11.1). Catalysed by leucyl aminopeptidase: KDC22_06635.
  Glutathione disulfide <=> Glutathione. Hydrogen peroxide + 2 Glutathione <=> Glutathione disulfide + 2 H2O (R00274, EC 1.11.1.9). Catalysed by glutathione peroxidase: KDC22_05985, KDC22_16825, KDC22_31020.
  L-Fucose <=> L-Fuculose (R03163, EC 5.3.1.25, 5.3.1.3). Catalysed by L-fucose/D-arabinose isomerase: KDC22_22185.
  L-Fuculose 1-phosphate <=> Glycerone phosphate. L-Fuculose 1-phosphate <=> Glycerone phosphate + (S)-Lactaldehyde (R02262, EC 4.1.2.17). Catalysed by L-fuculose-phosphate aldolase: KDC22_22175.
  L-Fucono-1,5-lactone <=> L-Fuconate. L-Fucono-1,5-lactone + H2O <=> L-Fuconate (R10689, EC 3.1.1.120). Catalysed by L-fucono-1,5-lactonase: KDC22_12000.
  Nitroalkane <=> Nitrite. Ethylnitronate + Oxygen + Reduced FMN <=> Acetaldehyde + Nitrite + FMN + H2O (R00025, EC 1.13.12.16). Catalysed by nitronate monooxygenase: KDC22_07100, KDC22_23955.
  4-Hydroxy-2-oxoglutarate <=> Glyoxylate. 4-Hydroxy-2-oxoglutarate <=> Pyruvate + Glyoxylate (R00470, EC 4.1.3.42). Catalysed by 2-dehydro-3-deoxyphosphogluconate aldolase / (4S)-4-hydroxy-2-oxoglutarate aldolase: KDC22_17495, KDC22_25410.
  L-Asparagine <=> L-Aspartate. L-Asparagine + H2O <=> L-Aspartate + Ammonia (R00485, EC 3.5.1.1). Catalysed by L-asparaginase: KDC22_10205, KDC22_20275.
  L-Asparagine <=> L-Aspartate. ATP + L-Aspartate + L-Glutamine + H2O <=> AMP + Diphosphate + L-Asparagine + L-Glutamate (R00578, EC 6.3.5.4). Catalysed by asparagine synthase (glutamine-hydrolysing): KDC22_04060, asnB (KDC22_26950).
  ITP <=> IMP. ITP + H2O <=> IMP + Diphosphate (R00720, EC 3.6.1.66). Catalysed by XTP/dITP diphosphohydrolase: KDC22_26980.
  ITP <=> IDP. ATP + IDP <=> ADP + ITP (R00722, EC 2.7.4.6). Catalysed by nucleoside-diphosphate kinase: ndk.
  Ethanol <=> Acetaldehyde. Ethanol + NAD+ <=> Acetaldehyde + NADH + H+ (R00754, EC 1.1.1.1). Catalysed by alcohol dehydrogenase: KDC22_24365, KDC22_24495; S-(hydroxymethyl)glutathione dehydrogenase / alcohol dehydrogenase: KDC22_17975, KDC22_32715; acetaldehyde dehydrogenase / alcohol dehydrogenase: adhE.
  D-Ribose <=> D-Ribose 5-phosphate. ATP + D-Ribose <=> ADP + D-Ribose 5-phosphate (R01051, EC 2.7.1.15). Catalysed by ribokinase: rbsK (KDC22_04245), rbsK (KDC22_19810).
  ADP-ribose <=> D-Ribose 5-phosphate. ADP-ribose + H2O <=> AMP + D-Ribose 5-phosphate (R01054, EC 3.6.1.13, 3.6.1.-). Catalysed by ADP-ribose diphosphatase: KDC22_21500.
  Butanal <=> Butanoyl-CoA. Butanal + CoA + NAD+ <=> Butanoyl-CoA + NADH + H+ (R01172, EC 1.2.1.10). Catalysed by acetaldehyde dehydrogenase / alcohol dehydrogenase: adhE.
  O-Acetyl-L-homoserine <=> L-Homocysteine. O-Acetyl-L-homoserine + Hydrogen sulfide <=> L-Homocysteine + Acetate (R01287, EC 2.5.1.49). Catalysed by O-acetylhomoserine (thiol)-lyase: KDC22_28910.
  2-Oxosuccinamate <=> Oxaloacetate. 2-Oxosuccinamate + H2O <=> Oxaloacetate + Ammonia (R00348, EC 3.5.1.3). Catalysed by omega-amidase: KDC22_02795.
  1,4-beta-D-Xylan <=> D-Xylose. D-Xylose + 1,4-beta-D-Xylan <=> 1,4-beta-D-Xylan + H2O (R01433, EC 3.2.1.37). Catalysed by xylan 1,4-beta-xylosidase: KDC22_09295, KDC22_18970, KDC22_22390, KDC22_22730, KDC22_23885; xylan 1,4-beta-xylosidase: KDC22_18985.
  D-Xylose <=> D-Xylonolactone. D-Xylose + NAD+ <=> D-Xylonolactone + NADH + H+ (R01429, EC 1.1.1.121, 1.1.1.175). Catalysed by D-xylose 1-dehydrogenase (NADP+, D-xylono-1,5-lactone-forming): KDC22_31190.
  D-Xylonate <=> 2-Dehydro-3-deoxy-D-xylonate. D-Xylonate <=> 2-Dehydro-3-deoxy-D-xylonate + H2O (R02429, EC 4.2.1.82). Catalysed by xylonate dehydratase: KDC22_22395.
  2-Dehydro-3-deoxy-D-xylonate <=> Pyruvate. 2-Dehydro-3-deoxy-D-xylonate <=> Pyruvate + Glycolaldehyde (R01782, EC 4.1.2.28). Catalysed by 2-dehydro-3-deoxy-D-pentonate aldolase: KDC22_22405.
  D-Xylose <=> D-Xylonolactone. D-Xylose + NADP+ <=> D-Xylonolactone + NADPH + H+ (R01430, EC 1.1.1.179). Catalysed by D-xylose 1-dehydrogenase (NADP+, D-xylono-1,5-lactone-forming): KDC22_31190.
  D-Xylose <=> D-Xylulose (R01432, EC 5.3.1.5). Catalysed by xylose isomerase: xylA.
  Cob(I)alamin <=> Cobamide coenzyme. ATP + Cob(I)alamin <=> Triphosphate + Cobamide coenzyme (R01492, EC 2.5.1.17). Catalysed by cob(I)alamin adenosyltransferase: KDC22_08815.
  Deoxycytidine <=> dCMP. dCMP + H2O <=> Deoxycytidine + Orthophosphate (R01664, EC 3.1.3.5, 3.1.3.89). Catalysed by 2',3'-cyclic-nucleotide 2'-phosphodiesterase / 3'-nucleotidase / 5'-nucleotidase: KDC22_08975; 5'-deoxynucleotidase: yfbR.
  Deoxycytidine <=> dCMP. ATP + Deoxycytidine <=> ADP + dCMP (R01666, EC 2.7.1.74). Catalysed by deoxyadenosine/deoxycytidine kinase: KDC22_10545.
  (R)-S-Lactoylglutathione <=> (R)-Lactate. (R)-S-Lactoylglutathione + H2O <=> Glutathione + (R)-Lactate (R01736, EC 3.1.2.6). Catalysed by hydroxyacylglutathione hydrolase: KDC22_28575.
  O-Acetyl-L-homoserine <=> L-Homoserine. Acetyl-CoA + L-Homoserine <=> CoA + O-Acetyl-L-homoserine (R01776, EC 2.3.1.31). Catalysed by homoserine O-succinyltransferase/O-acetyltransferase: metA.
  O-Acetyl-L-homoserine <=> L-Homocysteine. O-Acetyl-L-homoserine + Thiosulfate + Thioredoxin + H+ <=> L-Homocysteine + Sulfite + Thioredoxin disulfide + Acetate (R02026). Catalysed by cystathionine gamma-synthase: KDC22_08955; O-acetylhomoserine (thiol)-lyase: KDC22_28910.
  Imidazole-4-acetaldehyde <=> Imidazole-4-acetate. Imidazole-4-acetaldehyde + NAD+ + H2O <=> Imidazole-4-acetate + NADH + H+ (R04065, EC 1.2.1.3). Catalysed by aldehyde dehydrogenase (NAD+): KDC22_31495.
  D-Mannitol 1-phosphate <=> D-Fructose 6-phosphate. D-Mannitol 1-phosphate + NAD+ <=> D-Fructose 6-phosphate + NADH + H+ (R00758, EC 1.1.1.17). Catalysed by mannitol-1-phosphate 5-dehydrogenase: KDC22_07910.
  (S)-Lactaldehyde <=> (S)-Lactate. (S)-Lactaldehyde + NAD+ + H2O <=> (S)-Lactate + NADH + H+ (R01446, EC 1.2.1.22). Catalysed by lactaldehyde dehydrogenase / glycolaldehyde dehydrogenase: aldA.
  (S)-Lactaldehyde <=> Methylglyoxal. (S)-Lactaldehyde + NADP+ <=> Methylglyoxal + NADPH + H+ (R02260, EC 1.1.1.283). Catalysed by methylglyoxal/glyoxal reductase: KDC22_15870, KDC22_26955, KDC22_31750.
  (S)-Lactaldehyde <=> Methylglyoxal. (S)-Lactaldehyde + NAD+ <=> Methylglyoxal + NADH + H+ (R10715, EC 1.1.1.6). Catalysed by glycerol dehydrogenase: KDC22_05090.
  Nicotinamide-beta-riboside <=> Nicotinamide. Nicotinamide-beta-riboside + Orthophosphate <=> Nicotinamide + alpha-D-Ribose 1-phosphate (R02294, EC 2.4.2.1). Catalysed by purine-nucleoside phosphorylase: KDC22_21460, KDC22_21465.
  Nicotinamide-beta-riboside <=> Nicotinamide D-ribonucleotide. Nicotinamide D-ribonucleotide + H2O <=> Nicotinamide-beta-riboside + Orthophosphate (R02323, EC 3.1.3.5). Catalysed by 2',3'-cyclic-nucleotide 2'-phosphodiesterase / 3'-nucleotidase / 5'-nucleotidase: KDC22_08975.
  Nicotinamide D-ribonucleotide <=> NAD+. NAD+ + H2O <=> AMP + Nicotinamide D-ribonucleotide (R00103, EC 3.6.1.22). Catalysed by NAD+ diphosphatase: KDC22_05510.
  Nicotinamide D-ribonucleotide <=> NAD+. ATP + Nicotinamide D-ribonucleotide <=> Diphosphate + NAD+ (R00137, EC 2.7.7.1, 2.7.7.18). Catalysed by nicotinate-nucleotide adenylyltransferase: KDC22_07980; HTH-type transcriptional regulator, transcriptional repressor of NAD biosynthesis genes: KDC22_32315.
  Nicotinamide-beta-riboside <=> Nicotinamide D-ribonucleotide. ATP + Nicotinamide-beta-riboside <=> ADP + Nicotinamide D-ribonucleotide (R02324, EC 2.7.1.22). Catalysed by HTH-type transcriptional regulator, transcriptional repressor of NAD biosynthesis genes: KDC22_32315.
  L-Rhamnose <=> L-Rhamnulose (R02437, EC 5.3.1.14). Catalysed by L-rhamnose isomerase: rhaA (KDC22_18910).
  L-Rhamnulose <=> L-Rhamnulose 1-phosphate. ATP + L-Rhamnulose <=> ADP + L-Rhamnulose 1-phosphate (R03014, EC 2.7.1.5). Catalysed by rhamnulokinase: rhaB, KDC22_22180.
  L-Rhamnulose 1-phosphate <=> Glycerone phosphate. L-Rhamnulose 1-phosphate <=> Glycerone phosphate + (S)-Lactaldehyde (R02263, EC 4.1.2.19). Catalysed by rhamnulose-1-phosphate aldolase: rhaD.
  Deoxycytidine <=> Deoxyuridine. Deoxycytidine + H2O <=> Deoxyuridine + Ammonia (R02485, EC 3.5.4.5). Catalysed by cytidine deaminase: KDC22_25155.
  Deoxyuridine <=> dUMP. ATP + Deoxyuridine <=> ADP + dUMP (R02099, EC 2.7.1.21). Catalysed by thymidine kinase: KDC22_21565.
  Deoxyuridine <=> dUMP. dUMP + H2O <=> Deoxyuridine + Orthophosphate (R02102, EC 3.1.3.5, 3.1.3.89). Catalysed by 2',3'-cyclic-nucleotide 2'-phosphodiesterase / 3'-nucleotidase / 5'-nucleotidase: KDC22_08975; 5'-deoxynucleotidase: yfbR.
  Deoxyuridine <=> Uracil. Deoxyuridine + Orthophosphate <=> Uracil + 2-Deoxy-D-ribose 1-phosphate (R02484, EC 2.4.2.2, 2.4.2.1). Catalysed by pyrimidine-nucleoside phosphorylase: KDC22_21455; purine-nucleoside phosphorylase: KDC22_21460, KDC22_21465.
  (R)-S-Lactoylglutathione <=> Methylglyoxal. (R)-S-Lactoylglutathione <=> Glutathione + Methylglyoxal (R02530, EC 4.4.1.5). Catalysed by lactoylglutathione lyase: KDC22_10280.
  Mannitol <=> D-Mannitol 1-phosphate. Protein N(pi)-phospho-L-histidine + Mannitol <=> Protein histidine + D-Mannitol 1-phosphate (R02704, EC 2.7.1.197). Catalysed by mannitol PTS system EIIA component: KDC22_07905; mannitol PTS system EIICBA or EIICB component: KDC22_07895.
  beta-D-Fructose 6-phosphate <=> alpha-D-Glucose 6-phosphate. alpha-D-Glucose 6-phosphate <=> beta-D-Fructose 6-phosphate (R02740, EC 5.3.1.9). Catalysed by glucose-6-phosphate isomerase: KDC22_06155.
  2-Deoxy-D-ribose 1-phosphate <=> 2-Deoxy-D-ribose 5-phosphate (R02749, EC 5.4.2.7). Catalysed by phosphopentomutase: deoB.
  2-Deoxy-D-ribose 5-phosphate <=> D-Glyceraldehyde 3-phosphate. 2-Deoxy-D-ribose 5-phosphate <=> D-Glyceraldehyde 3-phosphate + Acetaldehyde (R01066, EC 4.1.2.4). Catalysed by deoxyribose-phosphate aldolase: deoC (KDC22_28990).
  2-Deoxy-D-ribose 5-phosphate <=> Deoxyribose. 2-Deoxy-D-ribose 5-phosphate + ADP <=> Deoxyribose + ATP (R02750, EC 2.7.1.15). Catalysed by ribokinase: rbsK.
  3-Oxoacyl-[acyl-carrier protein] <=> (3R)-3-Hydroxyacyl-[acyl-carrier protein]. (3R)-3-Hydroxyacyl-[acyl-carrier protein] + NADP+ <=> 3-Oxoacyl-[acyl-carrier protein] + NADPH + H+ (R02767, EC 1.1.1.100). Catalysed by 3-oxoacyl-[acyl-carrier protein] reductase: KDC22_04960, fabG, KDC22_21265, KDC22_30935.
  (3R)-3-Hydroxyacyl-[acyl-carrier protein] <=> trans-2,3-Dehydroacyl-[acyl-carrier protein]. (3R)-3-Hydroxyacyl-[acyl-carrier protein] <=> trans-2,3-Dehydroacyl-[acyl-carrier protein] + H2O (R10208, EC 4.2.1.59). Catalysed by 3-hydroxyacyl-[acyl-carrier-protein] dehydratase: fabZ.
  UDP-N-acetylmuramoyl-L-alanine <=> UDP-N-acetylmuramoyl-L-alanyl-D-glutamate. ATP + UDP-N-acetylmuramoyl-L-alanine + D-Glutamate <=> ADP + Orthophosphate + UDP-N-acetylmuramoyl-L-alanyl-D-glutamate (R02783, EC 6.3.2.9). Catalysed by UDP-N-acetylmuramoylalanine--D-glutamate ligase: KDC22_24900.
  UDP-N-acetylmuramoyl-L-alanyl-gamma-D-glutamyl-L-lysine <=> UDPMurNAc(oyl-L-Ala-D-gamma-Glu-L-Lys-D-Ala-D-Ala). ATP + UDP-N-acetylmuramoyl-L-alanyl-gamma-D-glutamyl-L-lysine + D-Alanyl-D-alanine <=> ADP + Orthophosphate + UDPMurNAc(oyl-L-Ala-D-gamma-Glu-L-Lys-D-Ala-D-Ala) (R04573, EC 6.3.2.10). Catalysed by UDP-N-acetylmuramoyl-tripeptide--D-alanyl-D-alanine ligase: KDC22_24910.
  UDPMurNAc(oyl-L-Ala-D-gamma-Glu-L-Lys-D-Ala-D-Ala) <=> MurAc(oyl-L-Ala-D-gamma-Glu-L-Lys-D-Ala-D-Ala)-diphospho-undecaprenol. UDPMurNAc(oyl-L-Ala-D-gamma-Glu-L-Lys-D-Ala-D-Ala) + di-trans,poly-cis-Undecaprenyl phosphate <=> UMP + MurAc(oyl-L-Ala-D-gamma-Glu-L-Lys-D-Ala-D-Ala)-diphospho-undecaprenol (R05629, EC 2.7.8.13). Catalysed by phospho-N-acetylmuramoyl-pentapeptide-transferase: mraY.
  MurAc(oyl-L-Ala-D-gamma-Glu-L-Lys-D-Ala-D-Ala)-diphospho-undecaprenol <=> Undecaprenyl-diphospho-N-acetylmuramoyl-(N-acetylglucosamine)-L-alanyl-gamma-D-glutamyl-L-lysyl-D-alanyl-D-alanine. MurAc(oyl-L-Ala-D-gamma-Glu-L-Lys-D-Ala-D-Ala)-diphospho-undecaprenol + UDP-N-acetyl-alpha-D-glucosamine <=> Undecaprenyl-diphospho-N-acetylmuramoyl-(N-acetylglucosamine)-L-alanyl-gamma-D-glutamyl-L-lysyl-D-alanyl-D-alanine + UDP (R05662, EC 2.4.1.227). Catalysed by UDP-N-acetylglucosamine--N-acetylmuramyl-(pentapeptide) pyrophosphoryl-undecaprenol N-acetylglucosamine transferase: murG.
  XTP <=> Xanthosine 5'-phosphate. XTP + H2O <=> Xanthosine 5'-phosphate + Diphosphate (R02720, EC 3.6.1.66). Catalysed by XTP/dITP diphosphohydrolase: KDC22_26980.
  Pantetheine <=> Pantetheine 4'-phosphate. ATP + Pantetheine <=> ADP + Pantetheine 4'-phosphate (R02971, EC 2.7.1.33). Catalysed by type III pantothenate kinase: KDC22_00310.
  3-Mercaptolactate <=> Mercaptopyruvate. 3-Mercaptolactate + NAD+ <=> Mercaptopyruvate + NADH + H+ (R03104, EC 1.1.1.27). Catalysed by L-lactate dehydrogenase: KDC22_02210, KDC22_18105.
  UDP-N-acetylmuramoyl-L-alanine <=> UDP-N-acetylmuramate. ATP + UDP-N-acetylmuramate + L-Alanine <=> ADP + Orthophosphate + UDP-N-acetylmuramoyl-L-alanine (R03193, EC 6.3.2.8). Catalysed by UDP-N-acetylmuramate--alanine ligase: KDC22_26265.
  O-Acetyl-L-homoserine <=> L-Cystathionine. O-Acetyl-L-homoserine + L-Cysteine <=> L-Cystathionine + Acetate (R03217, EC 2.5.1.48). Catalysed by cystathionine gamma-synthase: KDC22_08955.
  4-Trimethylammoniobutanal <=> 4-Trimethylammoniobutanoate. 4-Trimethylammoniobutanal + NAD+ + H2O <=> 4-Trimethylammoniobutanoate + NADH + H+ (R03283, EC 1.2.1.3). Catalysed by aldehyde dehydrogenase (NAD+): KDC22_31495.
  2-Carboxy-2,5-dihydro-5-oxofuran-2-acetate <=> 2-Oxo-2,3-dihydrofuran-5-acetate. 2-Carboxy-2,5-dihydro-5-oxofuran-2-acetate <=> 2-Oxo-2,3-dihydrofuran-5-acetate + CO2 (R03470, EC 4.1.1.44). Catalysed by 4-carboxymuconolactone decarboxylase: KDC22_10185, KDC22_21090.
  2',3'-Cyclic AMP <=> 3'-AMP. 2',3'-Cyclic AMP + H2O <=> 3'-AMP (R03537, EC 3.1.4.16). Catalysed by 2',3'-cyclic-nucleotide 2'-phosphodiesterase / 3'-nucleotidase: KDC22_16655, KDC22_21595; 2',3'-cyclic-nucleotide 2'-phosphodiesterase / 3'-nucleotidase / 5'-nucleotidase: KDC22_08975; 2',3'-cyclic-nucleotide 2'-phosphodiesterase: KDC22_19145.
  3'-AMP <=> Adenosine. 3'-AMP + H2O <=> Adenosine + Orthophosphate (R01562, EC 3.1.3.6). Catalysed by 2',3'-cyclic-nucleotide 2'-phosphodiesterase / 3'-nucleotidase: KDC22_16655, KDC22_21595; 2',3'-cyclic-nucleotide 2'-phosphodiesterase / 3'-nucleotidase / 5'-nucleotidase: KDC22_08975.
  2',3'-Cyclic UMP <=> 3'-UMP. 2',3'-Cyclic UMP + H2O <=> 3'-UMP (R03538, EC 3.1.4.16). Catalysed by 2',3'-cyclic-nucleotide 2'-phosphodiesterase / 3'-nucleotidase: KDC22_16655, KDC22_21595; 2',3'-cyclic-nucleotide 2'-phosphodiesterase / 3'-nucleotidase / 5'-nucleotidase: KDC22_08975; 2',3'-cyclic-nucleotide 2'-phosphodiesterase: KDC22_19145.
  3'-UMP <=> Uridine. 3'-UMP + H2O <=> Uridine + Orthophosphate (R01877, EC 3.1.3.6). Catalysed by 2',3'-cyclic-nucleotide 2'-phosphodiesterase / 3'-nucleotidase: KDC22_16655, KDC22_21595; 2',3'-cyclic-nucleotide 2'-phosphodiesterase / 3'-nucleotidase / 5'-nucleotidase: KDC22_08975.
  Carbamate <=> Carbamoyl phosphate. ATP + Carbamate <=> ADP + Carbamoyl phosphate (R01395, EC 6.3.5.5). Catalysed by carbamoyl-phosphate synthase large subunit: carB; carbamoyl-phosphate synthase small subunit: carA.
  L-Selenocysteine <=> L-Alanine + Hydrogen selenide. L-Selenocysteine + Reduced acceptor <=> Hydrogen selenide + L-Alanine + Acceptor (R03599, EC 4.4.1.16). Catalysed by cysteine desulfurase / selenocysteine lyase: KDC22_09525.
  Selenophosphoric acid <=> L-Selenocysteinyl-tRNA(Sec). L-Seryl-tRNA(Sec) + Selenophosphoric acid <=> L-Selenocysteinyl-tRNA(Sec) + Orthophosphate (R08219, EC 2.9.1.1). Catalysed by L-seryl-tRNA(Ser) seleniumtransferase: KDC22_08450, KDC22_28930.
  Glutaminyl-tRNA <=> L-Glutamine. ATP + L-Glutamine + tRNA(Gln) <=> AMP + Diphosphate + Glutaminyl-tRNA (R03652, EC 6.1.1.18). Catalysed by glutaminyl-tRNA synthetase: KDC22_29145, KDC22_30965.
  Phylloquinone <=> Phylloquinol. Phylloquinone + NADH + H+ <=> Phylloquinol + NAD+ (R03816, EC 1.6.5.2). Catalysed by NAD(P)H dehydrogenase (quinone): KDC22_31885; NAD(P)H dehydrogenase (quinone): KDC22_15745, KDC22_31880.
  Glutaminyl-tRNA <=> L-Glutamyl-tRNA(Gln). Glutaminyl-tRNA + L-Glutamate + Orthophosphate + ADP <=> L-Glutamyl-tRNA(Gln) + L-Glutamine + ATP + H2O (R03905, EC 6.3.5.7). Catalysed by aspartyl-tRNA(Asn)/glutamyl-tRNA(Gln) amidotransferase subunit A: gatA (KDC22_28465); aspartyl-tRNA(Asn)/glutamyl-tRNA(Gln) amidotransferase subunit B: gatB (KDC22_28460); aspartyl-tRNA(Asn)/glutamyl-tRNA(Gln) amidotransferase subunit C: gatC (KDC22_28470).
  L-Glutamyl-tRNA(Gln) <=> L-Glutamate. ATP + L-Glutamate + tRNA(Gln) <=> AMP + Diphosphate + L-Glutamyl-tRNA(Gln) (R03651, EC 6.1.1.24). Catalysed by nondiscriminating glutamyl-tRNA synthetase: KDC22_29890.
  2',3'-Cyclic CMP <=> 3'-CMP. 2',3'-Cyclic CMP + H2O <=> 3'-CMP (R03929, EC 3.1.4.16). Catalysed by 2',3'-cyclic-nucleotide 2'-phosphodiesterase / 3'-nucleotidase: KDC22_16655, KDC22_21595; 2',3'-cyclic-nucleotide 2'-phosphodiesterase / 3'-nucleotidase / 5'-nucleotidase: KDC22_08975; 2',3'-cyclic-nucleotide 2'-phosphodiesterase: KDC22_19145.
  3'-CMP <=> Cytidine. 3'-CMP + H2O <=> Cytidine + Orthophosphate (R02370, EC 3.1.3.6). Catalysed by 2',3'-cyclic-nucleotide 2'-phosphodiesterase / 3'-nucleotidase: KDC22_16655, KDC22_21595; 2',3'-cyclic-nucleotide 2'-phosphodiesterase / 3'-nucleotidase / 5'-nucleotidase: KDC22_08975.
  Globoside <=> alpha-D-Galactosyl-(1->4)-beta-D-galactosyl-(1->4)-beta-D-glucosyl-(1<->1)-ceramide. alpha-D-Galactosyl-(1->4)-beta-D-galactosyl-(1->4)-beta-D-glucosyl-(1<->1)-ceramide + N-Acetyl-D-galactosamine <=> Globoside + H2O (R04184, EC 3.2.1.52). Catalysed by hexosaminidase: KDC22_04795, KDC22_10415, KDC22_16810, KDC22_22660.
  alpha-D-Galactosyl-(1->4)-beta-D-galactosyl-(1->4)-beta-D-glucosyl-(1<->1)-ceramide <=> Lactosylceramide. alpha-D-Galactosyl-(1->4)-beta-D-galactosyl-(1->4)-beta-D-glucosyl-(1<->1)-ceramide + H2O <=> D-Galactose + Lactosylceramide (R03618, EC 3.2.1.22). Catalysed by alpha-galactosidase: KDC22_16425; alpha-galactosidase: KDC22_07185, KDC22_09745, KDC22_12190, KDC22_22605.
  N-Acetyl-D-galactosaminyl-(N-acetylneuraminyl)-D-galactosyl-D-glucosylceramide <=> GM3. N-Acetyl-D-galactosaminyl-(N-acetylneuraminyl)-D-galactosyl-D-glucosylceramide + H2O <=> GM3 + N-Acetyl-D-galactosamine (R04586, EC 3.2.1.52). Catalysed by hexosaminidase: KDC22_04795, KDC22_10415, KDC22_16810, KDC22_22660.
  5-Hydroxyindoleacetaldehyde <=> 5-Hydroxyindoleacetate. 5-Hydroxyindoleacetaldehyde + NAD+ + H2O <=> 5-Hydroxyindoleacetate + H+ + NADH (R04903, EC 1.2.1.3). Catalysed by aldehyde dehydrogenase (NAD+): KDC22_31495.
  L-Selenocysteine <=> L-Selenocystathionine. O-Phosphorylhomoserine + L-Selenocysteine <=> L-Selenocystathionine + Orthophosphate (R04944, EC 2.5.1.48). Catalysed by cystathionine gamma-synthase: KDC22_08955.
  L-Selenocystathionine <=> Selenohomocysteine. L-Selenocystathionine + H2O <=> Selenohomocysteine + Ammonia + Pyruvate (R04941, EC 4.4.1.13). Catalysed by cysteine-S-conjugate beta-lyase: KDC22_10580, KDC22_24215.
  Selenohomocysteine <=> L-Selenomethionine. Selenohomocysteine + 5-Methyltetrahydropteroyltri-L-glutamate <=> L-Selenomethionine + Tetrahydropteroyltri-L-glutamate (R09365, EC 2.1.1.13, 2.1.1.14). Catalysed by 5-methyltetrahydrofolate--homocysteine methyltransferase: metH; 5-methyltetrahydropteroyltriglutamate--homocysteine methyltransferase: metE; methionine synthase / methylenetetrahydrofolate reductase (NADH): KDC22_13630.
  L-Selenomethionine <=> Selenomethionyl-tRNA(Met). ATP + L-Selenomethionine + tRNA(Met) <=> AMP + Diphosphate + Selenomethionyl-tRNA(Met) (R04773, EC 6.1.1.10). Catalysed by methionyl-tRNA synthetase: KDC22_13345, metG (KDC22_21835).
  L-Selenocysteine <=> L-Selenocystathionine. O-Succinyl-L-homoserine + L-Selenocysteine <=> L-Selenocystathionine + Succinate (R04946, EC 2.5.1.48). Catalysed by cystathionine gamma-synthase: KDC22_08955.
  D-Urobilinogen <=> Bilirubin beta-diglucuronide. Bilirubin beta-diglucuronide + 2 H2O + 3 Reduced acceptor <=> D-Urobilinogen + 2 D-Glucuronate + 3 Acceptor (R04979, EC 3.2.1.31). Catalysed by beta-glucuronidase: uidA.
  GA2 <=> Lactosylceramide. GA2 + H2O <=> Lactosylceramide + N-Acetyl-D-galactosamine (R03492, EC 3.2.1.52). Catalysed by hexosaminidase: KDC22_04795, KDC22_10415, KDC22_16810, KDC22_22660.
  2',3'-Cyclic GMP <=> Guanosine 3'-phosphate. 2',3'-Cyclic GMP + H2O <=> Guanosine 3'-phosphate (R05135, EC 3.1.4.16). Catalysed by 2',3'-cyclic-nucleotide 2'-phosphodiesterase / 3'-nucleotidase: KDC22_16655, KDC22_21595; 2',3'-cyclic-nucleotide 2'-phosphodiesterase / 3'-nucleotidase / 5'-nucleotidase: KDC22_08975; 2',3'-cyclic-nucleotide 2'-phosphodiesterase: KDC22_19145.
  Guanosine 3'-phosphate <=> Guanosine. Guanosine 3'-phosphate + H2O <=> Guanosine + Orthophosphate (R02148, EC 3.1.3.6). Catalysed by 2',3'-cyclic-nucleotide 2'-phosphodiesterase / 3'-nucleotidase: KDC22_16655, KDC22_21595; 2',3'-cyclic-nucleotide 2'-phosphodiesterase / 3'-nucleotidase / 5'-nucleotidase: KDC22_08975.
  trans-3-Chloroacrylic acid <=> trans-3-Chloroallyl aldehyde. trans-3-Chloroallyl aldehyde + H2O <=> trans-3-Chloroacrylic acid + 2 H+ (R05237, EC 1.2.1.3). Catalysed by aldehyde dehydrogenase (NAD+): KDC22_31495.
  trans-3-Chloroallyl aldehyde <=> trans-3-Chloro-2-propene-1-ol. trans-3-Chloro-2-propene-1-ol + NAD+ <=> trans-3-Chloroallyl aldehyde + NADH + H+ (R05233, EC 1.1.1.1). Catalysed by alcohol dehydrogenase: KDC22_24365, KDC22_24495; S-(hydroxymethyl)glutathione dehydrogenase / alcohol dehydrogenase: KDC22_17975, KDC22_32715; acetaldehyde dehydrogenase / alcohol dehydrogenase: adhE.
  cis-3-Chloroacrylic acid <=> cis-3-Chloroallyl aldehyde. cis-3-Chloroallyl aldehyde + H2O <=> cis-3-Chloroacrylic acid + 2 H+ (R05238, EC 1.2.1.3). Catalysed by aldehyde dehydrogenase (NAD+): KDC22_31495.
  cis-3-Chloroallyl aldehyde <=> cis-3-Chloro-2-propene-1-ol. cis-3-Chloro-2-propene-1-ol + NAD+ <=> cis-3-Chloroallyl aldehyde + NADH + H+ (R05234, EC 1.1.1.1). Catalysed by alcohol dehydrogenase: KDC22_24365, KDC22_24495; S-(hydroxymethyl)glutathione dehydrogenase / alcohol dehydrogenase: KDC22_17975, KDC22_32715; acetaldehyde dehydrogenase / alcohol dehydrogenase: adhE.
  Chloroacetic acid <=> Chloroacetaldehyde. Chloroacetaldehyde + NAD+ + H2O <=> Chloroacetic acid + NADH + H+ (R05286, EC 1.2.1.3). Catalysed by aldehyde dehydrogenase (NAD+): KDC22_31495.
  Chloroacetic acid <=> Glycolate. Chloroacetic acid + H2O <=> Glycolate + Hydrochloric acid (R05287, EC 3.8.1.2). Catalysed by 2-haloacid dehalogenase: KDC22_04680.
  4-Chlorocatechol <=> 5-Chloro-2-hydroxymuconic semialdehyde. 4-Chlorocatechol + Oxygen <=> 5-Chloro-2-hydroxymuconic semialdehyde (R05406, EC 1.13.11.2). Catalysed by catechol 2,3-dioxygenase: KDC22_13125.
  Cyanuric acid <=> 1-Carboxybiuret. Cyanuric acid + H2O <=> 1-Carboxybiuret (R12332, EC 3.5.2.15). Catalysed by cyanuric acid amidohydrolase: KDC22_31450.
  Biuret <=> Urea-1-carboxylate. Biuret + H2O <=> Urea-1-carboxylate + Ammonia (R05563, EC 3.5.1.84). Catalysed by biuret amidohydrolase: KDC22_31470.
  (R)-Lipoate <=> Lipoyl-AMP. ATP + (R)-Lipoate <=> Diphosphate + Lipoyl-AMP (R07770, EC 6.3.1.20). Catalysed by lipoate---protein ligase: KDC22_06215.
  1D-chiro-Inositol <=> 1-Keto-D-chiro-inositol. 1D-chiro-Inositol + NAD+ <=> 1-Keto-D-chiro-inositol + NADH + H+ (R09951, EC 1.1.1.369). Catalysed by myo-inositol 2-dehydrogenase / D-chiro-inositol 1-dehydrogenase: iolG, KDC22_31150.
  scyllo-Inositol <=> 2,4,6/3,5-Pentahydroxycyclohexanone. scyllo-Inositol + NADP+ <=> 2,4,6/3,5-Pentahydroxycyclohexanone + NADPH + H+ (R09954, EC 1.1.1.-). Catalysed by scyllo-inositol 2-dehydrogenase (NADP+): KDC22_04365.
  Linamarin <=> Acetone cyanohydrin. Linamarin + H2O <=> Acetone cyanohydrin + beta-D-Glucose (R10040, EC 3.2.1.21). Catalysed by beta-glucosidase: KDC22_01235, KDC22_07740, KDC22_07875, KDC22_08495, KDC22_22690, KDC22_24055, bglX, KDC22_28955.
  Propane-1,2-diol <=> Hydroxyacetone. Propane-1,2-diol + NAD+ <=> Hydroxyacetone + NADH + H+ (R10717, EC 1.1.1.6). Catalysed by glycerol dehydrogenase: KDC22_05090.
  (S)-2-Aminobutanoate <=> 2-Oxobutanoate. (S)-2-Aminobutanoate + 2-Oxoglutarate <=> 2-Oxobutanoate + L-Glutamate (R10991, EC 2.6.1.42). Catalysed by branched-chain amino acid aminotransferase: ilvE.
  (S)-2-Aminobutanoate <=> 2-Oxobutanoate. L-Alanine + 2-Oxobutanoate <=> Pyruvate + (S)-2-Aminobutanoate (R10992, EC 2.6.1.44). Catalysed by alanine-glyoxylate transaminase / (R)-3-amino-2-methylpropionate-pyruvate transaminase: KDC22_02505.
  (R)-Lipoate <=> Enzyme N6-(lipoyl)lysine. ATP + (R)-Lipoate + [Lipoyl-carrier protein]-L-lysine <=> Protein N6-(lipoyl)lysine + AMP + Diphosphate (R11143, EC 6.3.1.20). Catalysed by lipoate---protein ligase: KDC22_06215.
  Dextran <=> Isomaltose (R11309, EC 3.2.1.11). Catalysed by dextranase: KDC22_06910.
  Isomaltose <=> D-Glucose. Isomaltose + H2O <=> alpha-D-Glucose + D-Glucose (R01718, EC 3.2.1.10). Catalysed by oligo-1,6-glucosidase: KDC22_09375, KDC22_27025.
  Oxamate <=> Oxalate. Oxamate + H2O <=> Oxalate + Ammonia (R11617, EC 3.5.1.126). Catalysed by oxamate amidohydrolase: ggt (KDC22_06710).
  Acyl-[acyl-carrier protein] <=> Acyl phosphate. Acyl-[acyl-carrier protein] + Orthophosphate <=> Acyl phosphate + Acyl-carrier protein (R12240, EC 2.3.1.274). Catalysed by phosphate acyltransferase: plsX (KDC22_15245).
  (R)-Lipoate <=> Lipoylprotein. ATP + (R)-Lipoate + Glycine cleavage system H <=> Lipoylprotein + AMP + Diphosphate (R12433, EC 6.3.1.20). Catalysed by lipoate---protein ligase: KDC22_06215.
  Dihydrolipoate <=> Dihydrolipoyl-AMP. ATP + Dihydrolipoate <=> Dihydrolipoyl-AMP + Diphosphate (R12434). Catalysed by lipoate---protein ligase: KDC22_06215.
  Daidzin <=> Daidzein. Daidzin + H2O <=> Daidzein + beta-D-Glucose (R13051, EC 3.2.1.21). Catalysed by beta-glucosidase: KDC22_01235, KDC22_07740, KDC22_07875, KDC22_08495, KDC22_22690, KDC22_24055, bglX, KDC22_28955.
  Acyl-[acyl-carrier protein] + Malonyl-[acyl-carrier protein] <=> 3-Oxoacyl-[acyl-carrier protein] + CO2 + Acyl-carrier protein (R02768, EC 2.3.1.179). Catalysed by 3-oxoacyl-[acyl-carrier-protein] synthase II: KDC22_04955, KDC22_05730, fabF.

Other genes on the map
  atpB (KDC22_30735): F0F1 ATP synthase subunit A [K02108]
  atpF (KDC22_30725): F0F1 ATP synthase subunit B [K02109]
  atpE (KDC22_30730): F0F1 ATP synthase subunit C [K02110]
  atpA (KDC22_30715): F0F1 ATP synthase subunit alpha [K02111; EC 7.1.2.2, 7.2.2.1]
  atpD (KDC22_30705): F0F1 ATP synthase subunit beta [K02112; EC 7.1.2.2, 7.2.2.1]
  KDC22_30720: F0F1 ATP synthase subunit delta [K02113]
  KDC22_30700: F0F1 ATP synthase subunit epsilon [K02114]
  KDC22_30710: F0F1 ATP synthase subunit gamma [K02115]
  ctaD (KDC22_02645): cytochrome c oxidase subunit I [K02274; EC 7.1.1.9]
  coxB (KDC22_02640): cytochrome c oxidase subunit II [K02275; EC 7.1.1.9]
  KDC22_02650: cytochrome c oxidase subunit 3 [K02276; EC 7.1.1.9]
  KDC22_02655: cytochrome C oxidase subunit IV family protein [K02277; EC 7.1.1.9]
  fucU (KDC22_22170): L-fucose mutarotase [K02431; EC 5.1.3.29]
  KDC22_04790: glucosamine-6-phosphate deaminase [K02564; EC 3.5.99.6]
  KDC22_10450: glucosamine-6-phosphate deaminase [K02564; EC 3.5.99.6]
  KDC22_16800: glucosamine-6-phosphate deaminase [K02564; EC 3.5.99.6]
  nagB (KDC22_27145): glucosamine-6-phosphate deaminase [K02564; EC 3.5.99.6]
  KDC22_13485: penicillin-binding protein [K03693]
  KDC22_02525: FAD-dependent oxidoreductase [K03885; EC 1.6.5.9]
  KDC22_13090: NAD(P)/FAD-dependent oxidoreductase [K03885; EC 1.6.5.9]
  KDC22_27490: NAD(P)/FAD-dependent oxidoreductase [K03885; EC 1.6.5.9]
  KDC22_20795: ubiquinol-cytochrome c reductase iron-sulfur subunit [K03886; EC 7.1.1.8]
  KDC22_20790: cytochrome b6 [K03887; EC 7.1.1.8]
  KDC22_20785: c-type cytochrome [K03888; EC 7.1.1.8]
  KDC22_00400: D-alanyl-D-alanine carboxypeptidase [K07258; EC 3.4.16.4]
  KDC22_21155: D-alanyl-D-alanine carboxypeptidase [K07258; EC 3.4.16.4]
  KDC22_21375: D-alanyl-D-alanine carboxypeptidase [K07258; EC 3.4.16.4]
  KDC22_13015: M15 family metallopeptidase [K07260; EC 3.4.17.14]
  KDC22_31030: M15 family metallopeptidase [K07260; EC 3.4.17.14]
  KDC22_24920: stage V sporulation protein D [K08384]
  KDC22_24925: PASTA domain-containing protein [K08724]
  crtI (KDC22_30830): phytoene desaturase [K10210; EC 1.14.99.44]
  KDC22_18660: PBP1A family penicillin-binding protein [K12555; EC 2.4.99.28, 3.4.16.4]
  KDC22_00525: PBP1A family penicillin-binding protein [K21464; EC 2.4.99.28, 3.4.16.4]
  KDC22_17575: acyl carrier protein [K24111]

Modules complete in this genome
  Lysine biosynthesis, DAP dehydrogenase pathway, aspartate => lysine (M00526)
  Lysine biosynthesis, DAP aminotransferase pathway, aspartate => lysine (M00527)
  Valine/isoleucine biosynthesis, pyruvate => valine / 2-oxobutanoate => isoleucine (M00019)
  Serine biosynthesis, glycerate-3P => serine (M00020)
  Cysteine biosynthesis, serine => cysteine (M00021)
  Shikimate pathway, phosphoenolpyruvate + erythrose-4P => chorismate (M00022)
  Riboflavin biosynthesis, plants and bacteria, GTP => riboflavin/FMN/FAD (M00125)
  Tetrahydrofolate biosynthesis, GTP => THF (M00126)
  C10-C20 isoprenoid biosynthesis, bacteria (M00364)
  Histidine biosynthesis, PRPP => histidine (M00026)
  Ornithine biosynthesis, glutamate => ornithine (M00028)
  Pyrimidine degradation, uracil => beta-alanine, thymine => 3-aminoisobutanoate (M00046)
  De novo purine biosynthesis, PRPP + glutamine => IMP (M00048)
  Adenine ribonucleotide biosynthesis, IMP => ADP,ATP (M00049)
  Guanine ribonucleotide biosynthesis, IMP => GDP,GTP (M00050)
  Pyrimidine ribonucleotide biosynthesis, UMP => UDP/UTP,CDP/CTP (M00052)
  Deoxyribonucleotide biosynthesis, ADP/GDP/CDP/UDP => dATP/dGTP/dCTP/dUTP (M00053)
  beta-Oxidation, acyl-CoA synthesis (M00086)
  Glucuronate degradation, glucuronate => pyruvate + glyceraldehyde-3P (M00061)
  C1-unit interconversion, prokaryotes (M00140)
  Formaldehyde assimilation, ribulose monophosphate pathway (M00345)
  Citrate cycle, first carbon oxidation, oxaloacetate => 2-oxoglutarate (M00010)
  Citrate cycle, second carbon oxidation, 2-oxoglutarate => oxaloacetate (M00011)
  Glycolysis, core module involving three-carbon compounds (M00002)
  Pentose phosphate pathway (Pentose phosphate cycle) (M00004)
  PRPP biosynthesis, ribose-5P => PRPP (M00005)
  Pentose phosphate pathway, oxidative phase, glucose-6P => ribulose-5P (M00006)
  Glycolysis (Embden-Meyerhof pathway), glucose => pyruvate (M00001)
  NAD biosynthesis, aspartate => quinolinate => NAD (M00115)
  Pantothenate biosynthesis, valine/L-aspartate => pantothenate (M00119)
  Pentose phosphate pathway, non-oxidative phase, fructose-6P => ribose-5P (M00007)
  Citrate cycle (TCA cycle, Krebs cycle) (M00009)
  Proline biosynthesis, glutamate => proline (M00015)
  Methionine biosynthesis, aspartate => homoserine => methionine (M00017)
  Threonine biosynthesis, aspartate => homoserine => threonine (M00018)
  Coenzyme A biosynthesis, pantothenate => CoA (M00120)
  Cobalamin biosynthesis, cobyrinate a,c-diamide => cobalamin (M00122)
  C5 isoprenoid biosynthesis, non-mevalonate pathway (M00096)
  Assimilatory sulfate reduction, sulfate => H2S (M00176)
  Cytochrome bc1 complex respiratory unit (M00151)
  Cytochrome c oxidase, prokaryotes (M00155)
  UDP-Glc biosynthesis, Glc => UDP-Glc (M00549)
  Glycine cleavage system (M00621)
  Galactose degradation, Leloir pathway, galactose => alpha-D-glucose-1P (M00632)
  Cytochrome aa3-600 menaquinol oxidase (M00416)
  UDP-Gal biosynthesis, Gal => UDP-Gal (M00554)
  Isoleucine biosynthesis, threonine => 2-oxobutanoate => isoleucine (M00570)
  Galacturonate degradation, bacteria, galacturonate => pyruvate + glyceraldehyde-3P (M00631)
  F-type ATPase, prokaryotes and chloroplasts (M00157)
  Phosphate acetyltransferase-acetate kinase pathway, acetyl-CoA => acetate (M00579)
  Pentose phosphate pathway, archaea, fructose-6P => ribose-5P (M00580)
  Leucine biosynthesis, 2-oxoisovalerate => 2-oxoisocaproate (M00432)
  Fatty acid biosynthesis, initiation (M00082)
  Fatty acid biosynthesis, elongation (M00083)
  CAM (Crassulacean acid metabolism), dark (M00168)
  Pyruvate oxidation, pyruvate => acetyl-CoA (M00307)
  Phosphatidylethanolamine (PE) biosynthesis, PA => PS => PE (M00093)
  Arginine biosynthesis, ornithine => arginine (M00844)
  dTDP-L-Rha biosynthesis, Glc-1P => dTDP-L-Rha (M00793)
  Glycogen biosynthesis, glucose-1P => glycogen/starch (M00854)
  Lipoic acid biosynthesis, plants and bacteria, octanoyl-ACP => dihydrolipoyl-E2/H (M00881)
  Molybdenum cofactor biosynthesis, GTP => molybdenum cofactor (M00880)
  Pyrimidine deoxyribonucleotide biosynthesis, UDP => dTTP (M00938)
  Staphylopine biosynthesis, L-histidine => staphylopine (M00949)
  UDP-GlcNAc biosynthesis, prokaryotes, Fru-6P => UDP-GlcNAc (M00909)
  Pyridoxal phosphate biosynthesis, R5P + glyceraldehyde-3P + glutamine => pyridoxal-P (M00916)
  Thiamine salvage pathway, HMP/HET => TMP (M00899)
  UDP-MurNAc biosynthesis, Fru-6P => UDP-MurNAc (M00995)
  PreQ1 biosynthesis, GTP => 7-Aminomethyl-7-deazaguanine (M00988)
  UDP-ManNAcA biosynthesis, UDP-GlcNAc => UDP-ManNAcA (M01014)
